C5-branched dibasic acid metabolism in Homo sapiens
Subsystem of blankName (saracardoso/Metabolic_Models), a genome-scale metabolic model of Homo sapiens. It holds 8 reactions and 3 genes.

- (3S)-citramalyl-CoA → H2O + itaconyl-CoA in the mitochondria. MAR08664 (EC 4.2.1.56), no gene assigned. KEGG R02491; MetaNetX MNXR96733. Closed in the default model.
- CoA + GTP + itaconate ⇌ GDP + itaconyl-CoA + Pi in the mitochondria. MAR08662 (EC 6.2.1.5), encoded by (SUCLG1 and SUCLG2) or (SUCLA2 and SUCLG1). KEGG R02405; MetaNetX MNXR100883.
- ADP + itaconyl-CoA + Pi ⇌ ATP + CoA + itaconate in the mitochondria. MAR08663 (EC 6.2.1.5), encoded by (SUCLG1 and SUCLG2) or (SUCLA2 and SUCLG1). KEGG R02404; MetaNetX MNXR100884.
- (3S)-citramalyl-CoA → H2O + mesaconyl-CoA in the mitochondria. MAR08665 (EC 4.2.1.56), no gene assigned. MetaNetX MNXR101512. Closed in the default model.
- ADP + mesaconyl-CoA + Pi ⇌ ATP + CoA + mesaconate in the mitochondria. MAR08667 (EC 6.2.1.5), encoded by (SUCLG1 and SUCLG2) or (SUCLA2 and SUCLG1). MetaNetX MNXR101452.
- CoA + GTP + mesaconate ⇌ GDP + mesaconyl-CoA + Pi in the mitochondria. MAR08668 (EC 6.2.1.5), encoded by (SUCLG1 and SUCLG2) or (SUCLA2 and SUCLG1). MetaNetX MNXR101453.
- H2O + mesaconyl-CoA → acetyl-CoA + pyruvate in the mitochondria. MAR08669, no gene assigned. MetaNetX MNXR101469. Closed in the default model.
- (3S)-citramalyl-CoA → acetyl-CoA + pyruvate in the mitochondria. MAR08666 (EC 4.1.3.25), no gene assigned. Rhea 22613, 22612; KEGG R00237; MetaNetX MNXR96735. Closed in the default model.